Purine catabolism in Salmonella enterica subsp enterica serovar Hartford str 06 0676
Subsystem of AGORA2 Salmonella enterica subsp enterica serovar Hartford str 06 0676, a genome-scale metabolic model of Salmonella enterica subsp enterica serovar Hartford str 06 0676, version 2.01. It holds 17 reactions and 23 genes.

1. 5aizc decarboxylase, EC 4.1.1.21
   5-amino-1-(5-phospho-D-ribosyl)imidazole-4-carboxylate + H+ -> 5-amino-1-(5-phospho-D-ribosyl)imidazole + CO2  (cytosol)
   Genes: (B387_RS0105790 and B387_RS0105795) or B387_RS0105790 or B387_RS0105795

2. 5-Hydroxyisourate amidohydrolase
   5-Hydroxyisourate + H2O <-> 5-Hydroxy-2-oxo-4-ureido-2,5-dihydro-1H-imidazole-5-carboxylate + H+  (cytosol)
   Genes: WP_000126597.1 or B387_RS0102130 or WP_000459955.1

3. Adenosine Deaminase, EC 3.5.4.4
   Adenosine + H2O + H+ -> Inosine + Ammonium  (cytosol)
   Genes: B387_RS0100515 or WP_000565565.1

4. Purine-Nucleoside Phosphorylase (Inosine), EC 2.4.2.1, 2.4.2.15
   Inosine + phosphate <-> Hypoxanthine + alpha-D-Ribose 1-phosphate  (cytosol)
   Genes: B387_RS0115565 or B387_RS0106830 or (WP_001119748.1 or WP_000224864.1)

5. Purine-Nucleoside Phosphorylase (Deoxyinosine), EC 2.4.2.1, 2.4.2.4
   Deoxyinosine + phosphate <-> 2-Deoxy-D-ribose 1-phosphate + Hypoxanthine  (cytosol)
   Genes: B387_RS0115565 or B387_RS0106830 or (WP_001119748.1 or WP_000224864.1)

6. Purine-Nucleoside Phosphorylase (Deoxyadenosine), EC 2.4.2.1
   2-deoxyadenosine + phosphate <-> 2-Deoxy-D-ribose 1-phosphate + Adenine  (cytosol)
   Genes: B387_RS0115565 or B387_RS0106830 or (WP_001119748.1 or WP_000224864.1)

7. Purine-Nucleoside Phosphorylase (Deoxyguanosine), EC 2.4.2.1, 2.4.2.4
   Deoxyguanosine + phosphate <-> 2-Deoxy-D-ribose 1-phosphate + Guanine  (cytosol)
   Genes: B387_RS0115565 or B387_RS0106830 or (WP_001119748.1 or WP_000224864.1)

8. Guanine Deaminase, EC 3.5.4.3
   Guanine + H2O + H+ -> Ammonium + Xanthine  (cytosol)
   Genes: B387_RS0100515 or WP_000565565.1

9. Xanthine phosphoribosyltransferase, reversible, EC 2.4.2.22, 2.4.2.8
   Diphosphate + Xanthosine 5-phosphate <-> 5-Phospho-alpha-D-ribose 1-diphosphate + Xanthine  (cytosol)
   Genes: B387_RS0112780 or B387_RS0104625 or WP_001292018.1

10. Purine-Nucleoside Phosphorylase (Guanosine), EC 2.4.2.1, 2.4.2.15
   Guanosine + phosphate <-> Guanine + alpha-D-Ribose 1-phosphate  (cytosol)
   Genes: B387_RS0115565 or B387_RS0106830 or (WP_001119748.1 or WP_000224864.1)

11. Purine nucleoside:orthophosphate ribosyltransferase
   Nebularine + phosphate <-> Purine + alpha-D-Ribose 1-phosphate  (cytosol)
   Genes: WP_001119748.1 or WP_000224864.1

12. adenosine hydrolase, EC 3.2.2.8
   Adenosine + H2O -> Adenine + D-ribose  (cytosol)
   Genes: B387_RS0115975

13. allantoinase, EC 3.5.2.5
   Allantoin + H2O -> allantoate + H+  (cytosol)
   Genes: B387_RS0105740

14. Allantoate amidinohydrolase, EC 3.5.3.4
   allantoate + H2O <-> (-)-Ureidoglycolate + Urea  (cytosol)
   Genes: WP_000195636.1

15. ureidoglycolate dehydrogenase, EC 1.1.1.154
   NAD+ + (-)-Ureidoglycolate -> H+ + NADH + Oxalureate  (cytosol)
   Genes: WP_000104231.1 or WP_000104231.1

16. (S)-urdglyc[c]:nad[c]P+ oxidoreductase, EC 1.1.1.154
   NADP+ + (-)-Ureidoglycolate <-> H+ + NADPH + Oxalureate  (cytosol)
   Genes: WP_000104231.1 or WP_000104231.1

17. 5-Nucleotidase (IMP), EC 3.1.3.5, 3.1.3.99
   H2O + IMP -> Inosine + phosphate  (cytosol)
   Genes: B387_RS0104230 or WP_001536490.1 or B387_RS0117585 or B387_RS0105595 or B387_RS0115885

Genes: B387_RS0105790, B387_RS0105795, WP_000126597.1, B387_RS0102130, WP_000459955.1, B387_RS0100515, WP_000565565.1, B387_RS0115975, WP_000195636.1, B387_RS0105740, B387_RS0104230, WP_001536490.1, B387_RS0117585, B387_RS0105595, B387_RS0115885, WP_001119748.1, WP_000224864.1, B387_RS0115565, B387_RS0106830, WP_000104231.1, B387_RS0112780, B387_RS0104625, WP_001292018.1